A KEGG organism pathway
Organism: Streptomyces sp. CCM_MD2014 (Prokaryotes > Bacteria > Actinomycetota > Streptomyces)
Projected from a reference pathway through KEGG orthologs, so not all of it need apply to this organism.

Reactions
5-Fluoromuconolactone => 2-Maleylacetate. 5-Fluoromuconolactone + H2O <=> 2-Maleylacetate + Hydrofluoric acid (R08120, EC 3.1.1.45). Catalysed by carboxymethylenebutenolidase: NI25_35105.
4-Fluoromuconolactone => 2-Maleylacetate. 4-Fluoromuconolactone + H2O <=> 2-Maleylacetate + Hydrofluoric acid (R08121, EC 3.1.1.45). Catalysed by carboxymethylenebutenolidase: NI25_35105.

This pathway is Fluorobenzoate degradation - Streptomyces sp. CCM_MD2014.
KEGG pathway strd00364
Class: Metabolism > Xenobiotics biodegradation and metabolism
